One subsystem of Path2Models BMID000000142728, a genome-scale metabolic model of Mycobacterium chubuense (strain NBB4): 15 reactions and 17 genes.
The model assigns no subsystems; reactions are grouped by the KEGG pathway of their KEGG reaction, so a group may be only a fragment of its pathway. Arrows are two-way because the pipeline did not curate directions.

1. Succinate-semialdehyde:NADP+ oxidoreductase, EC 1.2.1.16, 1.2.1.79
   2 H(+) + succinate(2-) + NADPH <-> 4-oxobutanoate + H2O + NADP(+)  (intracellular)
   Genes: Mycch_1172 or Mycch_4272

2. Succinate-semialdehyde:NAD+ oxidoreductase, EC 1.2.1.16, 1.2.1.24
   2 H(+) + NADH(2-) + succinate(2-) <-> 4-oxobutanoate + H2O + NAD(+)  (intracellular)
   Genes: Mycch_1172 or Mycch_4272

3. 3,4-dihydroxyphenylethyleneglycol:NAD+ oxidoreductase, EC 1.1.1.1
   3,4-dihydroxyphenylethyleneglycol + NAD(+) <-> H(+) + NADH(2-) + 3,4-dihydroxymandelaldehyde  (intracellular)
   Genes: Mycch_1189 or Mycch_1388 or Mycch_2807 or Mycch_4525 or Mycch_4651 or Mycch_5391 or Mycch_5796

4. 4-[(1R)-2-Amino-1-hydroxyethyl]-1,2-benzenediol:oxygen oxidoreductase(deaminating)(flavin-containing), EC 1.4.3.4
   H(+) + H2O + dioxygen + noradrenaline <-> H(+) + NH4(+) + 3,4-dihydroxymandelaldehyde + hydrogen peroxide  (intracellular)
   Genes: Mycch_1513 or Mycch_4901

5. 4-[(1R)-1-Hydroxy-2-(methylamino)ethyl]-1,2-benzenediol:oxygen oxidoreductase(deaminating)(flavin-containing), EC 1.4.3.4
   H2O + R-adrenaline + dioxygen <-> 3,4-dihydroxymandelaldehyde + hydrogen peroxide + methylammonium  (intracellular)
   Genes: Mycch_1513 or Mycch_4901

6. L-Metanephrine:oxygen oxidoreductase (deaminating) (flavin-containing), EC 1.4.3.4
   H(+) + H2O + dioxygen + Metanephrine <-> H(+) + 3-methoxy-4-hydroxyphenylglycolaldehyde + hydrogen peroxide + methylammonium  (intracellular)
   Genes: Mycch_1513 or Mycch_4901

7. L-Normetanephrine:oxygen oxidoreductase (deaminating) (copper-containing), EC 1.4.3.4
   H2O + dioxygen + L-Normetanephrine <-> NH4(+) + 3-methoxy-4-hydroxyphenylglycolaldehyde + hydrogen peroxide  (intracellular)
   Genes: Mycch_1513 or Mycch_4901

8. 4-(2-Aminoethyl)-1,2-benzenediol:oxygen oxidoreductase(deaminating)(flavin-containing), EC 1.4.3.21, 1.4.3.4, 1.4.3.6, 1.4.9.2
   H2O + dopamine + dioxygen <-> 3,4-dihydroxyphenylacetaldehyde + NH4(+) + hydrogen peroxide  (intracellular)
   Genes: Mycch_1513 or Mycch_4901 or Mycch_3038

9. 3-Methoxytyramine:oxygen oxidoreductase (deaminating) (copper-containing), EC 1.4.3.4
   H2O + 3-methoxytyramine + dioxygen <-> NH4(+) + hydrogen peroxide + (4-hydroxy-3-methoxyphenyl)acetaldehyde  (intracellular)
   Genes: Mycch_1513 or Mycch_4901

10. Tyramine:oxygen oxidoreductase(deaminating)(flavin-containing), EC 1.4.3.21, 1.4.3.22, 1.4.3.4, 1.4.3.6, 1.4.9.2
   H2O + dioxygen + tyramine <-> NH4(+) + hydrogen peroxide + (4-hydroxyphenyl)acetaldehyde  (intracellular)
   Genes: Mycch_1513 or Mycch_4901 or Mycch_3038

11. 4-Hydroxyphenylethanol:NAD+ oxidoreductase, EC 1.1.1.1, 1.1.1.90
   H(+) + NADH(2-) + (4-hydroxyphenyl)acetaldehyde <-> 2-(4-hydroxyphenyl)ethanol + NAD(+)  (intracellular)
   Genes: Mycch_0111

12. L-Tyrosine:oxygen oxidoreductase (deaminating), EC 1.4.3.2
   H(+) + H2O + dioxygen + L-tyrosine zwitterion <-> H(+) + NH4(+) + 3-(4-hydroxyphenyl)pyruvate + hydrogen peroxide  (intracellular)
   Genes: Mycch_0981 or Mycch_2527 or Mycch_4959

13. L-tyrosine:2-oxoglutarate aminotransferase, EC 2.6.1.1, 2.6.1.5, 2.6.1.57, 2.6.1.9
   2-oxoglutarate + L-tyrosine zwitterion <-> 3-(4-hydroxyphenyl)pyruvate + L-glutamate  (intracellular)
   Genes: Mycch_0981 or Mycch_2527 or Mycch_4959

14. L-tyrosine:pyruvate aminotransferase, EC 2.6.1.58
   pyruvate + L-tyrosine zwitterion <-> 3-(4-hydroxyphenyl)pyruvate + L-alanine zwitterion  (intracellular)
   Genes: Mycch_0981 or Mycch_2527 or Mycch_4959

15. Homogentisate:oxygen 1,2-oxidoreductase (decyclizing), EC 1.13.11.5
   H(+) + 4-maleylacetoacetate <-> homogentisate + dioxygen  (intracellular)
   Genes: Mycch_1544

Genes: Mycch_1172, Mycch_4272, Mycch_1513, Mycch_4901, Mycch_1189, Mycch_1388, Mycch_2807, Mycch_4525, Mycch_4651, Mycch_5391, Mycch_5796, Mycch_3038, Mycch_1544, Mycch_0111, Mycch_0981, Mycch_2527, Mycch_4959

Subsystem: Tyrosine metabolism